Transport, solvent extrusion in an organism or community that the file does not name
Subsystem of SRR9274701.asm1 (Gibbons-Lab/2021_microbiome_course_data), a genome-scale metabolic model of an organism or community that the file does not name. It holds 4 reactions and 2 genes.
The model file names no subsystems; reactions are grouped by the subsystem or pathway that their identifiers have in BiGG, VMH, KEGG or MetaCyc, so a group may be only a fragment of its pathway.

1. Chloramphenicol extrusion via ABC system (CMtexabc)
   ATP [cytosol] + Chloramphenicol [cytosol] + H2O [cytosol] -> ADP [cytosol] + Chloramphenicol [extracellular space] + H+ [cytosol] + Phosphate [cytosol]
   Genes: k141_22_80

2. Formaldehyde extrusion  pp (FALDtpp2)
   Formaldehyde [cytosol] + H+ [periplasm] -> Formaldehyde [periplasm] + H+ [cytosol]
   Genes: k141_3_104

3. Indole 3 acetic acid export  periplasm (IND3ACtpp)
   H+ [periplasm] + Indole 3 acetate [cytosol] -> H+ [cytosol] + Indole 3 acetate [periplasm]

4. Phenylethanol extrusiont via ABC system (PEALtabc)
   ATP [cytosol] + H2O [cytosol] + Phenylethyl alcohol [cytosol] -> ADP [cytosol] + H+ [cytosol] + Phenylethyl alcohol [extracellular space] + Phosphate [cytosol]
   Genes: k141_22_80